Wolbachia sp. endosymbiont of Drosophila melanogaster (ModelSEED/ProjectNotebooks): Arginine and proline metabolism
Organism: Wolbachia sp.
8 reactions and 5 genes.
The model file names no subsystems; reactions are grouped by the subsystem or pathway that their identifiers have in BiGG, VMH, KEGG or MetaCyc, so a group may be only a fragment of its pathway.

reaction | equation | compartment | EC | gene rule | PMID
rxn01917: ATP:N-acetyl-L-glutamate 5-phosphotransferase | N-Acetyl-L-glutamate + ATP + H+ ⇌ n-acetylglutamyl-phosphate + ADP | cytosol | 2.7.2.8 | peg_219 | -
rxn01637: N2-Acetyl-L-ornithine:2-oxoglutarate aminotransferase | 2-Oxoglutarate + N-Acetylornithine ⇌ L-Glutamate + 2-Acetamido-5-oxopentanoate | cytosol | 2.6.1.11 | peg_497 or peg_1158 | -
rxn00467: L-Ornithine:2-oxo-acid aminotransferase | Ornithine + 2-Oxoglutarate ⇌ L-Glutamate + L-Glutamate5-semialdehyde | cytosol | 2.6.1.13 | GAP | -
rxn00183: L-Glutamate 5-semialdehyde:NAD+ oxidoreductase | NAD + H2O + L-Glutamate5-semialdehyde ⇌ NADH + L-Glutamate + 2 H+ | cytosol | 1.2.1.88, 1.5.1.12 | peg_90 | -
rxn02374: L-glutamate 5-semialdehyde dehydratase (spontaneous) | L-Glutamate5-semialdehyde → 1-Pyrroline-5-carboxylate + H2O + H+ | cytosol | - | none (spontaneous) | -
rxn09188: Proline dehydrogenase | L-Proline + FAD ⇌ FADH2 + 1-Pyrroline-5-carboxylate | cytosol | 1.5.99.8 | peg_90 | -
rxn00394: L-Arginine amidinohydrolase | L-Arginine + H2O ⇌ Urea + Ornithine | cytosol | 3.5.3.1 | GAP | -
rxn02359: trans-4-Hydroxy-L-proline:NAD+ oxidoreductase | FAD + trans-4-Hydroxy-L-proline ⇌ FADH2 + 3-Hydroxy-L-1-pyrroline-5-carboxylate | cytosol | 1.5.-.- | peg_90 | -

Genes: peg_219, peg_497, peg_1158, GAP, peg_90